Tyrosine, Tryptophan, and Phenylalanine Metabolism in an organism or community that the file does not name
Subsystem of ecoli_ed1a (areias03/areias03.github.io), a genome-scale metabolic model of an organism or community that the file does not name. It holds 24 reactions and 27 genes.
The model file names no subsystems; reactions are grouped by the subsystem or pathway that their identifiers have in BiGG, VMH, KEGG or MetaCyc, so a group may be only a fragment of its pathway.

1. Amidase (AMID2), EC 3.5.1.11, 3.5.1.4
   H2O + 2 Phenylacetamide → Ammonium + Phenylacetic acid  (cytosol)
   Genes: WP_000214035.1

2. 3-deoxy-D-arabino-heptulosonate 7-phosphate synthetase (DDPA), EC 2.5.1.54
   D-Erythrose 4-phosphate + H2O + Phosphoenolpyruvate → 2-Dehydro-3-deoxy-D-arabino-heptonate 7-phosphate + Phosphate  (cytosol)
   Genes: WP_001082215.1 or WP_001109180.1 or WP_001168045.1

3. 3-dehydroquinate synthase (DHQS), EC 4.2.3.4
   2-Dehydro-3-deoxy-D-arabino-heptonate 7-phosphate → 3-Dehydroquinate + Phosphate  (cytosol)
   Genes: WP_000439856.1

4. 3-dehydroquinate dehydratase, irreversible (DHQTi), EC 4.2.1.10
   3-Dehydroquinate → 3-Dehydroshikimate + H2O  (cytosol)
   Genes: WP_000860194.1 or WP_001235102.1

5. Shikimate dehydrogenase (SHK3Dr), EC 1.1.1.25, 1.1.1.282
   3-Dehydroshikimate + H+ + NADPH ⇌ NADP+ + Shikimate  (cytosol)
   Genes: WP_000383469.1 or WP_000451247.1

6. Shikimate kinase (SHKK), EC 2.7.1.71
   ATP + Shikimate → ADP + H+ + Shikimate 5-phosphate  (cytosol)
   Genes: WP_000193384.1 or WP_000818618.1

7. 3-phosphoshikimate 1-carboxyvinyltransferase (PSCVT), EC 2.5.1.19
   Phosphoenolpyruvate + Shikimate 5-phosphate ⇌ 5-O-(1-Carboxyvinyl)-3-phosphoshikimate + Phosphate  (cytosol)
   Genes: WP_000445244.1

8. Chorismate synthase (CHORS), EC 4.2.3.5
   5-O-(1-Carboxyvinyl)-3-phosphoshikimate → Chorismate + Phosphate  (cytosol)
   Genes: WP_001297933.1

9. Anthranilate synthase (ANS), EC 4.1.3.27
   Chorismate + L-Glutamine → Anthranilate + L-Glutamate + H+ + Pyruvate  (cytosol)
   Genes: WP_000386549.1 or WP_000763505.1 or (WP_000763505.1 and WP_001194643.1)

10. Anthranilate phosphoribosyltransferase (ANPRT), EC 2.4.2.18
   Anthranilate + 5-Phospho-alpha-D-ribose 1-diphosphate → Diphosphate + N-(5-Phospho-D-ribosyl)anthranilate  (cytosol)
   Genes: WP_000386549.1 or WP_000763505.1

11. Phosphoribosylanthranilate isomerase (irreversible) (PRAIi), EC 5.3.1.24
   N-(5-Phospho-D-ribosyl)anthranilate → 1-(2-Carboxyphenylamino)-1-deoxy-D-ribulose 5-phosphate  (cytosol)
   Genes: WP_000983889.1

12. Indole-3-glycerol-phosphate synthase (IGPS), EC 4.1.1.48
   1-(2-Carboxyphenylamino)-1-deoxy-D-ribulose 5-phosphate + H+ → C'-(3-Indolyl)-glycerol 3-phosphate + CO2 + H2O  (cytosol)
   Genes: WP_000983889.1

13. Tryptophan synthase (indoleglycerol phosphate) (TRPS1), EC 4.2.1.20
   C'-(3-Indolyl)-glycerol 3-phosphate + L-Serine → Glyceraldehyde 3-phosphate + H2O + L-Tryptophan  (cytosol)
   Genes: WP_000209513.1 or (WP_000209513.1 and WP_000443097.1)

14. Tryptophanase (L-tryptophan) (TRPAS2), EC 4.1.99.1
   H2O + L-Tryptophan ⇌ Indole + Ammonium + Pyruvate  (cytosol)
   Genes: WP_001295247.1

15. Tryptophan synthase (indole) (TRPS2), EC 4.2.1.122, 4.2.1.20
   Indole + L-Serine → H2O + L-Tryptophan  (cytosol)
   Genes: WP_000209513.1 or (WP_000209513.1 and WP_000443097.1)

16. Tryptophan synthase (indoleglycerol phosphate) (TRPS3), EC 4.1.2.8, 4.2.1.20
   C'-(3-Indolyl)-glycerol 3-phosphate → Glyceraldehyde 3-phosphate + Indole  (cytosol)
   Genes: WP_000209513.1 or (WP_000209513.1 and WP_000443097.1)

17. Phenylalanine transaminase (PHETA1), EC 2.6.1.1, 2.6.1.5, 2.6.1.57, 2.6.1.9
   2-Oxoglutarate + L-Phenylalanine ⇌ L-Glutamate + Phenylpyruvate  (cytosol)
   Genes: WP_000183966.1 or WP_000208516.1 or WP_000462681.1 or WP_000486936.1

18. Tyrosine transaminase (TYRTA), EC 2.6.1.1, 2.6.1.5, 2.6.1.57, 2.6.1.9
   2-Oxoglutarate + L-Tyrosine ⇌ 3-(4-Hydroxyphenyl)pyruvate + L-Glutamate  (cytosol)
   Genes: WP_000183966.1 or WP_000208516.1 or WP_000462681.1 or WP_000486936.1

19. Chorismate mutase (CHORM), EC 5.4.99.5
   Chorismate → Prephenate  (cytosol)
   Genes: WP_000200126.1 or WP_000225221.1

20. Prephenate dehydrogenase (PPND), EC 1.3.1.12
   NAD+ + Prephenate → 3-(4-Hydroxyphenyl)pyruvate + CO2 + NADH  (cytosol)
   Genes: WP_000225221.1

21. Prephenate dehydratase (PPNDH), EC 4.2.1.51, 4.2.1.91
   H+ + Prephenate → CO2 + H2O + Phenylpyruvate  (cytosol)
   Genes: WP_000200126.1

22. Quinate dehydrogenase (QUINDH), EC 1.1.1.24, 1.1.1.282
   NAD+ + Quinate → 3-Dehydroquinate + H+ + NADH  (cytosol)
   Genes: WP_000383469.1

23. Quinate dehydrogenase (NADP) (QUINDHyi)
   NADP+ + Quinate → 3-Dehydroquinate + H+ + NADPH  (cytosol)
   Genes: WP_000383469.1

24. Phospho-L-tyrosine phosphatase (periplasmic) (TYRPpp)
   H2O + Phosphotyrosine → Phosphate + L-Tyrosine  (periplasm)
   Genes: WP_012601828.1

Genes: WP_000214035.1, WP_000386549.1, WP_000763505.1, WP_001194643.1, WP_000200126.1, WP_000225221.1, WP_001297933.1, WP_001082215.1, WP_001109180.1, WP_001168045.1, WP_000439856.1, WP_000860194.1, WP_001235102.1, WP_000983889.1, WP_000183966.1, WP_000208516.1, WP_000462681.1, WP_000486936.1, WP_000445244.1, WP_000383469.1, WP_000451247.1, WP_000193384.1, WP_000818618.1, WP_001295247.1, WP_000209513.1, WP_000443097.1, WP_012601828.1